Pathway: Metabolic pathways - Rhodococcus koreensis (part 10 of 12)
KEGG pathway rko01100
Organism: Rhodococcus koreensis (Prokaryotes > Bacteria > Actinomycetota > Rhodococcus)
Genes are placed on KEGG's reference pathway by orthology. The organism may not use every step.

Further reactions
- UDP-N-acetylmuramoyl-L-alanyl-gamma-D-glutamyl-meso-2,6-diaminopimelate <=> UDP-N-acetylmuramoyl-L-alanyl-D-glutamyl-6-carboxy-L-lysyl-D-alanyl-D-alanine. ATP + UDP-N-acetylmuramoyl-L-alanyl-gamma-D-glutamyl-meso-2,6-diaminopimelate + D-Alanyl-D-alanine <=> ADP + Orthophosphate + UDP-N-acetylmuramoyl-L-alanyl-D-glutamyl-6-carboxy-L-lysyl-D-alanyl-D-alanine (R04617, EC 6.3.2.10). Catalysed by UDP-N-acetylmuramoyl-tripeptide--D-alanyl-D-alanine ligase: JWS14_05675.
- UDP-N-acetylmuramoyl-L-alanyl-D-glutamyl-6-carboxy-L-lysyl-D-alanyl-D-alanine <=> Undecaprenyl-diphospho-N-acetylmuramoyl-L-alanyl-D-glutamyl-meso-2,6-diaminopimeloyl-D-alanyl-D-alanine. UDP-N-acetylmuramoyl-L-alanyl-D-glutamyl-6-carboxy-L-lysyl-D-alanyl-D-alanine + di-trans,poly-cis-Undecaprenyl phosphate <=> UMP + Undecaprenyl-diphospho-N-acetylmuramoyl-L-alanyl-D-glutamyl-meso-2,6-diaminopimeloyl-D-alanyl-D-alanine (R05630, EC 2.7.8.13). Catalysed by phospho-N-acetylmuramoyl-pentapeptide-transferase: JWS14_05670.
- Undecaprenyl-diphospho-N-acetylmuramoyl-L-alanyl-D-glutamyl-meso-2,6-diaminopimeloyl-D-alanyl-D-alanine <=> Undecaprenyl-diphospho-N-acetylmuramoyl-(N-acetylglucosamine)-L-alanyl-D-glutamyl-meso-2,6-diaminopimeloyl-D-alanyl-D-alanine. Undecaprenyl-diphospho-N-acetylmuramoyl-L-alanyl-D-glutamyl-meso-2,6-diaminopimeloyl-D-alanyl-D-alanine + UDP-N-acetyl-alpha-D-glucosamine <=> Undecaprenyl-diphospho-N-acetylmuramoyl-(N-acetylglucosamine)-L-alanyl-D-glutamyl-meso-2,6-diaminopimeloyl-D-alanyl-D-alanine + UDP (R05032, EC 2.4.1.227). Catalysed by UDP-N-acetylglucosamine--N-acetylmuramyl-(pentapeptide) pyrophosphoryl-undecaprenol N-acetylglucosamine transferase: murG (JWS14_05655).
- UDP-glucose <=> D-Glucose 1-phosphate. UDP-glucose + H2O <=> UMP + D-Glucose 1-phosphate (R00287, EC 3.6.1.9). Catalysed by nucleoside triphosphate diphosphatase: JWS14_31520.
- Sucrose <=> D-Glucose + D-Fructose. Sucrose + H2O <=> D-Fructose + D-Glucose (R00801, EC 3.2.1.20). Catalysed by alpha-glucosidase: JWS14_07145, JWS14_23180.
- alpha,alpha-Trehalose <=> D-Glucose. alpha,alpha-Trehalose + H2O <=> 2 D-Glucose (R00010, EC 3.2.1.28). Catalysed by alpha,alpha-trehalase: JWS14_06595, JWS14_26140.
- alpha,alpha-Trehalose <=> D-Glucose. alpha,alpha-Trehalose + Orthophosphate <=> D-Glucose + beta-D-Glucose 1-phosphate (R02727, EC 2.4.1.64). Catalysed by alpha,alpha-trehalose phosphorylase: JWS14_29655.
- UDP-glucose <=> alpha,alpha'-Trehalose 6-phosphate. UDP-glucose + alpha-D-Glucose 6-phosphate <=> UDP + alpha,alpha'-Trehalose 6-phosphate (R02737, EC 2.4.1.15). Catalysed by trehalose 6-phosphate synthase: JWS14_01180, JWS14_26060.
- alpha,alpha'-Trehalose 6-phosphate <=> alpha,alpha-Trehalose. alpha,alpha'-Trehalose 6-phosphate + H2O <=> alpha,alpha-Trehalose + Orthophosphate (R02778, EC 3.1.3.12). Catalysed by trehalose 6-phosphate phosphatase: otsB (JWS14_01120).
- Cellobiose <=> D-Glucose. Cellobiose + H2O <=> 2 D-Glucose (R00306, EC 3.2.1.21). Catalysed by beta-glucosidase: JWS14_00390; beta-glucosidase: JWS14_05370.
- Cellodextrin <=> Cellobiose. Cellodextrin + (n-2) H2O <=> (n-2) D-Glucose + Cellobiose (R02887, EC 3.2.1.21). Catalysed by beta-glucosidase: JWS14_00390; beta-glucosidase: JWS14_05370.
- beta-D-Glucoside <=> D-Glucose. beta-D-Glucoside + H2O <=> D-Glucose + ROH (R03527, EC 3.2.1.21). Catalysed by beta-glucosidase: JWS14_00390; beta-glucosidase: JWS14_05370.
- D-Glucuronolactone <=> D-Glucarate. D-Glucuronolactone + NAD+ + 2 H2O <=> D-Glucarate + NADH + H+ (R02957, EC 1.2.1.3). Catalysed by aldehyde dehydrogenase (NAD+): JWS14_00300, JWS14_03985, JWS14_08980, JWS14_10805, JWS14_14580, JWS14_16015, JWS14_16080, JWS14_16220, JWS14_16645, JWS14_20740, JWS14_25025, JWS14_25710, JWS14_25755, JWS14_28405, JWS14_38960, JWS14_41485, JWS14_41660, JWS14_42060, JWS14_44075, JWS14_44210, JWS14_44425.
- D-Glucarate <=> 5-Dehydro-4-deoxy-D-glucarate. D-Glucarate <=> 5-Dehydro-4-deoxy-D-glucarate + H2O (R02752, EC 4.2.1.40). Catalysed by glucarate dehydratase: JWS14_20370, gudD (JWS14_21525).
- 5-Dehydro-4-deoxy-D-glucarate <=> 2,5-Dioxopentanoate. 5-Dehydro-4-deoxy-D-glucarate <=> 2,5-Dioxopentanoate + H2O + CO2 (R02279, EC 4.2.1.41). Catalysed by 5-dehydro-4-deoxyglucarate dehydratase: kdgD (JWS14_16630), JWS14_20365, JWS14_31180.
- 2,5-Dioxopentanoate <=> 2-Oxoglutarate. 2,5-Dioxopentanoate + NAD+ + H2O <=> 2-Oxoglutarate + NADH + H+ (R11768, EC 1.2.1.-). Catalysed by alpha-ketoglutaric semialdehyde dehydrogenase: JWS14_15555, JWS14_23670, JWS14_25245.
- 5-Dehydro-4-deoxy-D-glucarate <=> 2-Hydroxy-3-oxopropanoate. 5-Dehydro-4-deoxy-D-glucarate <=> Pyruvate + 2-Hydroxy-3-oxopropanoate (R02754, EC 4.1.2.20). Catalysed by 2-dehydro-3-deoxyglucarate aldolase: JWS14_03250.
- D-Glucarate <=> 2-Dehydro-3-deoxy-D-glucarate. D-Glucarate <=> 2-Dehydro-3-deoxy-D-glucarate + H2O (R08056, EC 4.2.1.40). Catalysed by glucarate dehydratase: JWS14_20370, gudD.
- L-Xylulose <=> L-Xylulose 1-phosphate. ATP + L-Xylulose <=> ADP + L-Xylulose 1-phosphate (R01902, EC 2.7.1.5). Catalysed by rhamnulokinase: JWS14_17395, JWS14_22355.
- L-Arabinose <=> L-Ribulose (R01761, EC 5.3.1.4). Catalysed by L-arabinose isomerase: JWS14_22345.
- O-Succinyl-L-homoserine <=> 2-Oxobutanoate. O-Succinyl-L-homoserine + H2O <=> 2-Oxobutanoate + Succinate + Ammonia (R00999, EC 2.5.1.48). Catalysed by cystathionine gamma-synthase: JWS14_31955.
- O-Succinyl-L-homoserine <=> L-Homocysteine. O-Succinyl-L-homoserine + Hydrogen sulfide <=> L-Homocysteine + Succinate (R01288, EC 2.5.1.48, 2.5.1.-). Catalysed by cystathionine gamma-synthase: JWS14_31955; O-succinylhomoserine sulfhydrylase: JWS14_11670.
- Toluate <=> cis-1,2-Dihydroxy-4-methylcyclohexa-3,5-diene-1-carboxylate. Toluate + Oxygen + NADPH + H+ <=> cis-1,2-Dihydroxy-4-methylcyclohexa-3,5-diene-1-carboxylate + NADP+ (R05291, EC 1.14.12.-). Catalysed by benzoate/toluate 1,2-dioxygenase subunit alpha: benA; benzoate/toluate 1,2-dioxygenase subunit beta: benB; benzoate/toluate 1,2-dioxygenase reductase component: JWS14_12415.
- cis-1,2-Dihydroxy-4-methylcyclohexa-3,5-diene-1-carboxylate <=> 4-Methylcatechol. cis-1,2-Dihydroxy-4-methylcyclohexa-3,5-diene-1-carboxylate + NADP+ <=> 4-Methylcatechol + CO2 + NADPH + H+ (R05293, EC 1.3.1.67). Catalysed by dihydroxycyclohexadiene carboxylate dehydrogenase: JWS14_12420.
- Indole-3-acetaldehyde <=> Indole-3-acetate. Indole-3-acetaldehyde + NAD+ + H2O <=> Indole-3-acetate + NADH + H+ (R02678, EC 1.2.1.3). Catalysed by aldehyde dehydrogenase (NAD+): JWS14_00300, JWS14_03985, JWS14_08980, JWS14_10805, JWS14_14580, JWS14_16015, JWS14_16080, JWS14_16220, JWS14_16645, JWS14_20740, JWS14_25025, JWS14_25710, JWS14_25755, JWS14_28405, JWS14_38960, JWS14_41485, JWS14_41660, JWS14_42060, JWS14_44075, JWS14_44210, JWS14_44425.
- (Indol-3-yl)acetamide <=> Indole-3-acetate. (Indol-3-yl)acetamide + H2O <=> Indole-3-acetate + Ammonia (R03096, EC 3.5.1.4). Catalysed by amidase: JWS14_06405, JWS14_16550, JWS14_18410, JWS14_21465, JWS14_21960, JWS14_23825, JWS14_26510, JWS14_26680, JWS14_32895, JWS14_40520, JWS14_48915, JWS14_48930, JWS14_48940.
- (Indol-3-yl)acetamide <=> 3-Indoleacetonitrile. (Indol-3-yl)acetamide <=> 3-Indoleacetonitrile + H2O (R04020, EC 4.2.1.84). Catalysed by nitrile hydratase subunit alpha: nthA (JWS14_16530); nitrile hydratase subunit beta: nthB (JWS14_16525).
- 3-Indoleacetonitrile <=> Indole-3-acetate. 3-Indoleacetonitrile + 2 H2O <=> Indole-3-acetate + Ammonia (R03093, EC 3.5.5.1). Catalysed by nitrilase: JWS14_00640.
- Phenylacetyl-CoA <=> Phenylacetic acid. Phenylacetyl-CoA + H2O <=> Phenylacetic acid + CoA (R09840, EC 3.1.2.-). Catalysed by acyl-CoA thioesterase: paaI (JWS14_15080), JWS14_41590.
- 3-Oxoadipate <=> 2-Maleylacetate. 3-Oxoadipate + NAD+ <=> 2-Maleylacetate + NADH + H+ (R02988, EC 1.3.1.32). Catalysed by maleylacetate reductase: JWS14_29275, JWS14_41635.
- 3-Oxoadipate <=> 2-Maleylacetate. 3-Oxoadipate + NADP+ <=> 2-Maleylacetate + NADPH + H+ (R02989, EC 1.3.1.32). Catalysed by maleylacetate reductase: JWS14_29275, JWS14_41635.
- 3,4-Dihydroxyphenylacetaldehyde <=> 3,4-Dihydroxyphenylacetate. 3,4-Dihydroxyphenylacetaldehyde + NAD+ + H2O <=> 3,4-Dihydroxyphenylacetate + NADH + H+ (R03300, EC 1.2.1.39, 1.2.1.5). Catalysed by aldehyde dehydrogenase (NAD(P)+): JWS14_08805; phenylacetaldehyde dehydrogenase: JWS14_38960, JWS14_13110, JWS14_15965, JWS14_38135.
- 3,4-Dihydroxyphenylacetaldehyde <=> 3,4-Dihydroxyphenylacetate. 3,4-Dihydroxyphenylacetaldehyde + NADP+ + H2O <=> 3,4-Dihydroxyphenylacetate + NADPH + H+ (R03302, EC 1.2.1.5). Catalysed by aldehyde dehydrogenase (NAD(P)+): JWS14_08805.
- L-Formylkynurenine <=> Formylanthranilate. L-Formylkynurenine + H2O <=> Formylanthranilate + L-Alanine (R03936, EC 3.7.1.3). Catalysed by kynureninase: JWS14_09130.
- Anthranilate <=> L-Kynurenine. L-Kynurenine + H2O <=> Anthranilate + L-Alanine (R00987, EC 3.7.1.3). Catalysed by kynureninase: JWS14_09130.
- 3-Hydroxyanthranilate <=> Cinnavalininate. 2 3-Hydroxyanthranilate + 4 Oxygen <=> Cinnavalininate + 2 Superoxide + 2 Hydrogen peroxide + 2 H+ (R02670, EC 1.11.1.21, 1.11.1.6). Catalysed by catalase: JWS14_15135, JWS14_19320, JWS14_23340, JWS14_32435; catalase-peroxidase: katG.
- Nicotinate D-ribonucleotide <=> Nicotinate. Nicotinate D-ribonucleotide + Diphosphate + ADP + Orthophosphate <=> Nicotinate + 5-Phospho-alpha-D-ribose 1-diphosphate + ATP + H2O + H+ (R01724, EC 6.3.4.21). Catalysed by nicotinate phosphoribosyltransferase: JWS14_07420.
- Nicotinate <=> Nicotinamide. Nicotinamide + H2O <=> Nicotinate + Ammonia (R01268, EC 3.5.1.19). Catalysed by nicotinamidase/pyrazinamidase: JWS14_07425.
- Nicotinate D-ribonucleotide <=> Deamino-NAD+. Deamino-NAD+ + H2O <=> AMP + Nicotinate D-ribonucleotide (R03004, EC 3.6.1.22, 3.6.1.9). Catalysed by NAD+ diphosphatase: nudC (JWS14_34660); nucleoside triphosphate diphosphatase: JWS14_31520.
- Nicotinate D-ribonucleotide <=> Nicotinate D-ribonucleoside. Nicotinate D-ribonucleotide + H2O <=> Nicotinate D-ribonucleoside + Orthophosphate (R03346, EC 3.1.3.5). Catalysed by 5'-nucleotidase: JWS14_22520; 5'-nucleotidase: JWS14_11650; 5'/3'-nucleotidase: JWS14_14590, JWS14_20760.
- Nicotinate D-ribonucleoside <=> Nicotinate. Nicotinate D-ribonucleoside + Orthophosphate <=> Nicotinate + alpha-D-Ribose 1-phosphate + H+ (R02295, EC 2.4.2.1). Catalysed by purine-nucleoside phosphorylase: JWS14_34050.
- NAD+ <=> NADP+. ATP + NAD+ <=> ADP + NADP+ (R00104, EC 2.7.1.23). Catalysed by NAD+ kinase: JWS14_04880.
- NAD+ <=> NADP+. NADPH + NAD+ + H+ <=> NADP+ + NADH + H+ (R13176, EC 7.1.1.1). Catalysed by proton-translocating NAD(P)+ transhydrogenase subunit alpha: JWS14_08130, JWS14_08135, JWS14_08780, JWS14_08785, JWS14_46140; proton-translocating NAD(P)+ transhydrogenase subunit beta: JWS14_08125, JWS14_08790, pntB (JWS14_46145).
- dGDP <=> dGTP. dGTP + Pyruvate <=> dGDP + Phosphoenolpyruvate (R01858, EC 2.7.1.40). Catalysed by pyruvate kinase: pyk.
- dGDP <=> dGMP. ATP + dGMP <=> ADP + dGDP (R02090, EC 2.7.4.8). Catalysed by guanylate kinase: gmk.
- dCDP <=> dCMP. ATP + dCMP <=> ADP + dCDP (R01665, EC 2.7.4.25). Catalysed by CMP/dCMP kinase: JWS14_04825.
- Links Enzyme N6-(lipoyl)lysine + 4-Methyl-2-oxopentanoate and [Dihydrolipoyllysine-residue (2-methylpropanoyl)transferase] S-(3-methylbutanoyl)dihydrolipoyllysine. 4-Methyl-2-oxopentanoate + Enzyme N6-(lipoyl)lysine <=> [Dihydrolipoyllysine-residue (2-methylpropanoyl)transferase] S-(3-methylbutanoyl)dihydrolipoyllysine + CO2 (R01702, EC 1.2.4.4). Catalysed by 2-oxoisovalerate dehydrogenase E1 component subunit alpha: pdhA; 2-oxoisovalerate dehydrogenase E1 component subunit beta: JWS14_08100, JWS14_16915, JWS14_17590, JWS14_42310; 2-oxoisovalerate dehydrogenase E1 component: JWS14_16625.
- GDP-mannose <=> GDP-D-mannuronate. GDP-mannose + H2O + 2 NAD+ <=> GDP-D-mannuronate + 2 NADH + 2 H+ (R00880, EC 1.1.1.132). Catalysed by GDP-mannose 6-dehydrogenase: JWS14_31405.
- 1,4-beta-D-Mannan <=> D-Mannose. 1,4-beta-D-Mannan + (n-1) H2O <=> n D-Mannose (R01332, EC 3.2.1.78). Catalysed by mannan endo-1,4-beta-mannosidase: JWS14_15090.
- L-Alanine <=> Pyruvate. L-Alanine + NAD+ + H2O <=> Pyruvate + Ammonia + NADH + H+ (R00396, EC 1.4.1.1). Catalysed by alanine dehydrogenase: ald (JWS14_18680), ald (JWS14_24135).
- L-Alanine <=> D-Alanine (R00401, EC 5.1.1.1). Catalysed by alanine racemase: JWS14_33660, alr (JWS14_42025).
- (1R,6S)-1,6-Dihydroxycyclohexa-2,4-diene-1-carboxylate <=> Benzoate. Benzoate + NADPH + H+ + Oxygen <=> (1R,6S)-1,6-Dihydroxycyclohexa-2,4-diene-1-carboxylate + NADP+ (R05622, EC 1.14.12.10). Catalysed by benzoate/toluate 1,2-dioxygenase subunit alpha: benA; benzoate/toluate 1,2-dioxygenase subunit beta: benB; benzoate/toluate 1,2-dioxygenase reductase component: JWS14_12415.
- L-Citrulline <=> L-Arginine. L-Arginine + H2O <=> L-Citrulline + Ammonia (R00552, EC 3.5.3.6). Catalysed by arginine deiminase: arcA (JWS14_30955).
- N(omega)-Hydroxyarginine <=> Nitric oxide. 2 N(omega)-Hydroxyarginine + Reduced flavodoxin + 2 Oxygen <=> 2 L-Citrulline + 2 Nitric oxide + Oxidized flavodoxin + 2 H2O (R11713, EC 1.14.14.47). Catalysed by nitric-oxide synthase, bacterial: JWS14_14015.
- 4-Guanidinobutanamide <=> 4-Guanidinobutanoate. 4-Guanidinobutanamide + H2O <=> 4-Guanidinobutanoate + Ammonia (R03180, EC 3.5.1.4). Catalysed by amidase: JWS14_06405, JWS14_16550, JWS14_18410, JWS14_21465, JWS14_21960, JWS14_23825, JWS14_26510, JWS14_26680, JWS14_32895, JWS14_40520, JWS14_48915, JWS14_48930, JWS14_48940.
- L-Arginine <=> N(omega)-Hydroxyarginine. 2 L-Arginine + 2 Reduced flavodoxin + 2 Oxygen <=> 2 N(omega)-Hydroxyarginine + 2 Oxidized flavodoxin + 2 H2O (R11712, EC 1.14.14.47). Catalysed by nitric-oxide synthase, bacterial: JWS14_14015.
- L-Citrulline <=> L-Arginine. 2 L-Arginine + 3 Reduced flavodoxin + 4 Oxygen <=> 2 L-Citrulline + 2 Nitric oxide + 3 Oxidized flavodoxin + 4 H2O (R11711, EC 1.14.14.47). Catalysed by nitric-oxide synthase, bacterial: JWS14_14015.
- Indole <=> L-Tryptophan. L-Serine + Indole <=> L-Tryptophan + H2O (R00674, EC 4.2.1.20). Catalysed by tryptophan synthase alpha chain: JWS14_05265; tryptophan synthase beta chain: trpB; tryptophan synthase beta chain: JWS14_24410.
- 3-Dehydroshikimate <=> Shikimate. Shikimate + NAD+ <=> 3-Dehydroshikimate + NADH + H+ (R06847, EC 1.1.1.24). Catalysed by quinate/shikimate dehydrogenase (NAD+): JWS14_06905, JWS14_09520, JWS14_12960.
- Pyridoxal phosphate <=> Pyridoxamine phosphate. Pyridoxamine phosphate + H2O + Oxygen <=> Pyridoxal phosphate + Ammonia + Hydrogen peroxide (R00277, EC 1.4.3.5). Catalysed by pyridoxamine 5'-phosphate oxidase: pdxH, JWS14_31125.
- D-Gluconic acid <=> D-Glucono-1,5-lactone. D-Glucono-1,5-lactone + H2O <=> D-Gluconic acid (R01519, EC 3.1.1.17). Catalysed by gluconolactonase: JWS14_42085.
- D-Glucono-1,5-lactone <=> beta-D-Glucose. beta-D-Glucose + NAD+ <=> D-Glucono-1,5-lactone + NADH + H+ (R01520, EC 1.1.1.47). Catalysed by glucose 1-dehydrogenase: JWS14_43350.
- D-Glucono-1,5-lactone <=> beta-D-Glucose. beta-D-Glucose + NADP+ <=> D-Glucono-1,5-lactone + NADPH + H+ (R01521, EC 1.1.1.47). Catalysed by glucose 1-dehydrogenase: JWS14_43350.
- D-Gluconic acid <=> 6-Phospho-D-gluconate. ATP + D-Gluconic acid <=> ADP + 6-Phospho-D-gluconate (R01737, EC 2.7.1.12). Catalysed by gluconokinase: JWS14_12295, JWS14_16620.
- 2-Dehydro-3-deoxy-D-gluconate <=> (4S)-4,6-Dihydroxy-2,5-dioxohexanoate. 2-Dehydro-3-deoxy-D-gluconate + NAD+ <=> (4S)-4,6-Dihydroxy-2,5-dioxohexanoate + NADH + H+ (R01542, EC 1.1.1.127). Catalysed by 2-dehydro-3-deoxy-D-gluconate 5-dehydrogenase: JWS14_17410.
- O-Phospho-L-serine <=> L-Cysteine. O-Phospho-L-serine + Hydrogen sulfide <=> L-Cysteine + Orthophosphate (R07274, EC 2.5.1.47). Catalysed by cysteine synthase: JWS14_10365.
- Thiamine <=> 5-(2-Hydroxyethyl)-4-methylthiazole + 4-Amino-5-hydroxymethyl-2-methylpyrimidine. Thiamine + H2O <=> 4-Amino-5-hydroxymethyl-2-methylpyrimidine + 5-(2-Hydroxyethyl)-4-methylthiazole + H+ (R02133, EC 3.5.99.2). Catalysed by thiaminase (transcriptional activator TenA): JWS14_08210.
- 4-Amino-5-aminomethyl-2-methylpyrimidine <=> 4-Amino-5-hydroxymethyl-2-methylpyrimidine. 4-Amino-5-aminomethyl-2-methylpyrimidine + H2O <=> 4-Amino-5-hydroxymethyl-2-methylpyrimidine + Ammonia (R09993, EC 3.5.99.2). Catalysed by thiaminase (transcriptional activator TenA): JWS14_08210.
- Tryptamine <=> Indole-3-acetaldehyde. Tryptamine + H2O + Oxygen <=> Indole-3-acetaldehyde + Ammonia + Hydrogen peroxide (R02173, EC 1.4.3.4). Catalysed by monoamine oxidase: JWS14_08970, JWS14_31245.
- Androstenedione <=> Androsta-1,4-diene-3,17-dione. Androstenedione + Acceptor <=> Androsta-1,4-diene-3,17-dione + Reduced acceptor (R09884, EC 1.3.99.4). Catalysed by 3-oxosteroid 1-dehydrogenase: JWS14_13035, JWS14_14245, JWS14_24450, JWS14_31710, JWS14_31800, JWS14_40250, JWS14_41770.
- Androsta-1,4-diene-3,17-dione <=> 9alpha-Hydroxyandrosta-1,4-diene-3,17-dione. Androsta-1,4-diene-3,17-dione + 2 Reduced ferredoxin + 2 H+ + Oxygen <=> 9alpha-Hydroxyandrosta-1,4-diene-3,17-dione + 2 Oxidized ferredoxin + H2O (R09860, EC 1.14.15.30). Catalysed by 3-ketosteroid 9alpha-monooxygenase subunit A: JWS14_13070, JWS14_24480, JWS14_31790; 3-ketosteroid 9alpha-monooxygenase subunit B: JWS14_20720, JWS14_31900, JWS14_33035.
- 3-Hydroxy-9,10-secoandrosta-1,3,5(10)-triene-9,17-dione <=> 3,4-Dihydroxy-9,10-secoandrosta-1,3,5(10)-triene-9,17-dione. 3-Hydroxy-9,10-secoandrosta-1,3,5(10)-triene-9,17-dione + Reduced FMN + Oxygen <=> 3,4-Dihydroxy-9,10-secoandrosta-1,3,5(10)-triene-9,17-dione + FMN + H2O (R09819, EC 1.14.14.12). Catalysed by 3-hydroxy-9,10-secoandrosta-1,3,5(10)-triene-9,17-dione monooxygenase: JWS14_13065, JWS14_14415, JWS14_24485, JWS14_27890, JWS14_31730, JWS14_31795; 3-hydroxy-9,10-secoandrosta-1,3,5(10)-triene-9,17-dione monooxygenase reductase component: JWS14_13040, JWS14_15350, JWS14_15395, JWS14_24500, JWS14_31700.
- 3,4-Dihydroxy-9,10-secoandrosta-1,3,5(10)-triene-9,17-dione <=> 3-Hydroxy-5,9,17-trioxo-4,5:9,10-disecoandrosta-1(10),2-dien-4-oate. 3,4-Dihydroxy-9,10-secoandrosta-1,3,5(10)-triene-9,17-dione + Oxygen <=> 3-Hydroxy-5,9,17-trioxo-4,5:9,10-disecoandrosta-1(10),2-dien-4-oate (R04597, EC 1.13.11.25). Catalysed by 3,4-dihydroxy-9,10-secoandrosta-1,3,5(10)-triene-9,17-dione 4,5-dioxygenase: bphC (JWS14_13060), JWS14_24495, bphC (JWS14_31735).
- 3-Hydroxy-5,9,17-trioxo-4,5:9,10-disecoandrosta-1(10),2-dien-4-oate <=> 3-[(3aS,4S,7aS)-7a-Methyl-1,5-dioxo-octahydro-1H-inden-4-yl]propanoate. 3-Hydroxy-5,9,17-trioxo-4,5:9,10-disecoandrosta-1(10),2-dien-4-oate + H2O <=> 3-[(3aS,4S,7aS)-7a-Methyl-1,5-dioxo-octahydro-1H-inden-4-yl]propanoate + (2Z,4Z)-2-Hydroxyhexa-2,4-dienoate (R09883, EC 3.7.1.17). Catalysed by 4,5:9,10-diseco-3-hydroxy-5,9,17-trioxoandrosta-1(10),2-diene-4-oate hydrolase: JWS14_24490.
- 3-[(3aS,4S,7aS)-7a-Methyl-1,5-dioxo-octahydro-1H-inden-4-yl]propanoate <=> 3-[(3aS,4S,7aS)-7a-Methyl-1,5-dioxo-octahydro-1H-inden-4-yl]propanoyl-CoA. ATP + 3-[(3aS,4S,7aS)-7a-Methyl-1,5-dioxo-octahydro-1H-inden-4-yl]propanoate + CoA <=> AMP + Diphosphate + 3-[(3aS,4S,7aS)-7a-Methyl-1,5-dioxo-octahydro-1H-inden-4-yl]propanoyl-CoA (R10769, EC 6.2.1.41). Catalysed by HIP---CoA ligase: fadD3 (JWS14_25305).
- 5-Methylbarbiturate <=> 3-Oxo-3-ureidoisobutyrate. 5-Methylbarbiturate + H2O <=> 3-Oxo-3-ureidoisobutyrate (R10777, EC 3.5.2.1). Catalysed by barbiturase: JWS14_16515.
- 3-Oxo-3-ureidoisobutyrate <=> Methylmalonate. 3-Oxo-3-ureidoisobutyrate + H2O <=> Methylmalonate + Urea (R10778, EC 3.5.1.95). Catalysed by ureidomalonase: JWS14_16510.
- Thymine <=> Thymidine. Thymidine + Orthophosphate <=> Thymine + 2-Deoxy-D-ribose 1-phosphate (R01570, EC 2.4.2.4). Catalysed by thymidine phosphorylase: JWS14_34000.
- dTTP <=> dTMP. dTTP + H2O <=> dTMP + Diphosphate (R11323, EC 3.6.1.9, 3.6.1.-). Catalysed by nucleoside triphosphate diphosphatase: JWS14_31520; nucleoside triphosphate pyrophosphatase: maf.
- Thymidine <=> dTMP. dTMP + H2O <=> Thymidine + Orthophosphate (R01569, EC 3.1.3.5). Catalysed by 5'-nucleotidase: JWS14_22520; 5'-nucleotidase: JWS14_11650; 5'/3'-nucleotidase: JWS14_14590, JWS14_20760.
- Toluene <=> 4-Cresol. Toluene + NADH + H+ + Oxygen <=> 4-Cresol + NAD+ + H2O (R05666, EC 1.14.13.236). Catalysed by toluene monooxygenase system protein A: JWS14_48075; toluene monooxygenase system protein B: JWS14_48080; toluene monooxygenase system ferredoxin subunit: JWS14_48095; toluene monooxygenase system protein D: JWS14_48085; toluene monooxygenase system protein E: JWS14_48090.
- 7,8-Diaminononanoate <=> 8-Amino-7-(carboxyamino)nonanoate. 7,8-Diaminononanoate + CO2 <=> 8-Amino-7-(carboxyamino)nonanoate (R12933, EC 6.3.3.3). Catalysed by dethiobiotin synthetase: bioD.
- Pimeloyl-CoA <=> 6-Carboxyhex-2-enoyl-CoA. Pimeloyl-CoA + NAD+ <=> 6-Carboxyhex-2-enoyl-CoA + NADH + H+ (R05311, EC 1.3.1.62). Catalysed by pimeloyl-CoA dehydrogenase large subunit: JWS14_09775; pimeloyl-CoA dehydrogenase small subunit: JWS14_09770.
- 3-Hydroxypimeloyl-CoA <=> 3-Oxopimeloyl-CoA. 3-Hydroxypimeloyl-CoA + NAD+ <=> 3-Oxopimeloyl-CoA + NADH + H+ (R05305, EC 1.1.1.35). Catalysed by 3-hydroxyacyl-CoA dehydrogenase / enoyl-CoA hydratase / 3-hydroxybutyryl-CoA epimerase: JWS14_22910, JWS14_43825; 3-hydroxyacyl-CoA dehydrogenase: JWS14_17930.
- 3-Oxopimeloyl-CoA <=> Glutaryl-CoA. 3-Oxopimeloyl-CoA + CoA <=> Glutaryl-CoA + Acetyl-CoA (R05586, EC 2.3.1.16). Catalysed by acetyl-CoA acyltransferase: JWS14_16260, JWS14_25325, JWS14_25915, JWS14_31810, JWS14_38930, JWS14_44380, JWS14_02715, JWS14_11955, JWS14_13775, JWS14_14495, JWS14_16285, JWS14_17960, JWS14_21630, JWS14_30365, JWS14_36935, JWS14_43115, JWS14_43625, JWS14_44165, JWS14_46470.
- Biotin <=> Biotinyl-5'-AMP. ATP + Biotin <=> Diphosphate + Biotinyl-5'-AMP (R01074, EC 6.3.4.15). Catalysed by BirA family transcriptional regulator, biotin operon repressor / biotin---[acetyl-CoA-carboxylase] ligase: JWS14_34240.
- Biotinyl-5'-AMP <=> Holo-[carboxylase]. Biotinyl-5'-AMP + Apo-[carboxylase] <=> AMP + Holo-[carboxylase] (R05145, EC 6.3.4.15). Catalysed by BirA family transcriptional regulator, biotin operon repressor / biotin---[acetyl-CoA-carboxylase] ligase: JWS14_34240.
- 1-Hydroxy-2-naphthoate <=> 1-Hydroxy-2-naphthaldehyde. 1-Hydroxy-2-naphthaldehyde + NAD+ + H2O <=> 1-Hydroxy-2-naphthoate + NADH + H+ (R05649, EC 1.2.1.-). Catalysed by aldehyde dehydrogenase: JWS14_40315.
- (S)-Allantoin <=> (R)(-)-Allantoin (R03925, EC 5.1.99.3). Catalysed by allantoin racemase: JWS14_13470, JWS14_24375.
- Urea <=> Urea-1-carboxylate. ATP + Urea + HCO3- <=> ADP + Orthophosphate + Urea-1-carboxylate (R00774, EC 6.3.4.6). Catalysed by urea/guanidine carboxylase: uca (JWS14_11170), JWS14_37235.
- Urea-1-carboxylate <=> CO2. Urea-1-carboxylate + H2O <=> 2 CO2 + 2 Ammonia (R00005, EC 3.5.1.54). Catalysed by allophanate hydrolase: atzF (JWS14_11175).
- Urea <=> HCO3-. Urea + 2 H2O <=> HCO3- + 2 Ammonia (R13420, EC 3.5.1.5). Catalysed by urease subunit alpha: JWS14_31075; urease subunit beta: JWS14_31070; urease subunit gamma: JWS14_31065.
- HCO3- <=> CO2. HCO3- + H+ <=> CO2 + H2O (R10092, EC 4.2.1.1). Catalysed by carbonic anhydrase: JWS14_24050, JWS14_27945, JWS14_34760, JWS14_39780, JWS14_39895, JWS14_42595.
- ADP-glucose <=> alpha-Maltose 1-phosphate. ADP-glucose + D-Glucose 1-phosphate <=> ADP + alpha-Maltose 1-phosphate (R11530, EC 2.4.1.342). Catalysed by alpha-maltose-1-phosphate synthase: glgA (JWS14_32620).
- alpha-Maltose 1-phosphate <=> Amylose. alpha-Maltose 1-phosphate + Amylose(n) <=> Orthophosphate + Amylose(n+2) (R09994, EC 2.4.99.16). Catalysed by starch synthase (maltosyl-transferring): JWS14_07450.
- Starch <=> Dextrin. Starch <=> Dextrin + Maltose (R02112, EC 3.2.1.1). Catalysed by maltose alpha-D-glucosyltransferase / alpha-amylase: treS (JWS14_32960).
- Maltodextrin <=> Maltose. Maltodextrin + H2O <=> Maltose (R11262, EC 3.2.1.1). Catalysed by maltose alpha-D-glucosyltransferase / alpha-amylase: treS.
- Maltose <=> D-Glucose. Maltose + H2O <=> 2 D-Glucose (R00028, EC 3.2.1.20). Catalysed by alpha-glucosidase: JWS14_07145, JWS14_23180.
- Maltose <=> alpha,alpha-Trehalose (R01557, EC 5.4.99.16). Catalysed by maltose alpha-D-glucosyltransferase / alpha-amylase: treS.
- Maltose <=> D-Glucose. Amylose + n D-Glucose <=> n Maltose (R05196, EC 2.4.1.25). Catalysed by 4-alpha-glucanotransferase: malQ.
- Maltose <=> alpha-Maltose 1-phosphate. ATP + Maltose <=> ADP + alpha-Maltose 1-phosphate (R09945, EC 2.7.1.175). Catalysed by maltokinase: JWS14_32965.
- 4a-Hydroxytetrahydrobiopterin <=> Dihydrobiopterin. 4a-Hydroxytetrahydrobiopterin <=> Dihydrobiopterin + H2O (R04734, EC 4.2.1.96). Catalysed by 4a-hydroxytetrahydrobiopterin dehydratase: JWS14_32395.
- Tetrahydrobiopterin <=> 7,8-Dihydrobiopterin. Tetrahydrobiopterin + NADP+ <=> 7,8-Dihydrobiopterin + NADPH + H+ (R11765, EC 1.5.1.3). Catalysed by dihydrofolate reductase: JWS14_11725.
- Naringenin 7-O-beta-D-glucoside <=> Naringin. Naringin + H2O <=> Naringenin 7-O-beta-D-glucoside + beta-L-Rhamnose (R13064, EC 3.2.1.40). Catalysed by alpha-L-rhamnosidase: JWS14_17435, JWS14_21340.
- Naringenin <=> Naringenin 7-O-beta-D-glucoside. Naringenin 7-O-beta-D-glucoside + H2O <=> Naringenin + beta-D-Glucose (R13081, EC 3.2.1.21). Catalysed by beta-glucosidase: JWS14_00390; beta-glucosidase: JWS14_05370.
- Tyramine <=> 4-Hydroxyphenylacetaldehyde. Tyramine + H2O + Oxygen <=> 4-Hydroxyphenylacetaldehyde + Ammonia + Hydrogen peroxide (R02382, EC 1.4.3.21, 1.4.3.4). Catalysed by monoamine oxidase: JWS14_08970, JWS14_31245; primary-amine oxidase: JWS14_13620, JWS14_14925, JWS14_30665.
- (S)-3-Sulfolactate <=> 3-Sulfopyruvate. (S)-3-Sulfolactate + NAD+ <=> 3-Sulfopyruvate + NADH + H+ (R05693, EC 1.1.1.310). Catalysed by (S)-sulfolactate dehydrogenase: JWS14_47745.
- (2R)-3-Sulfolactate <=> 3-Sulfopyruvate. (2R)-3-Sulfolactate + NADP+ <=> 3-Sulfopyruvate + NADPH + H+ (R07137, EC 1.1.1.338). Catalysed by (2R)-3-sulfolactate dehydrogenase (NADP+): JWS14_29120, JWS14_47740.
- (2R)-3-Sulfolactate <=> Pyruvate. (2R)-3-Sulfolactate <=> Pyruvate + HSO3- (R07633, EC 4.4.1.24). Catalysed by (2R)-sulfolactate sulfo-lyase subunit alpha: JWS14_47770; (2R)-sulfolactate sulfo-lyase subunit beta: JWS14_47765.
- 1,3-Diaminopropane <=> 3-Aminopropanal. 1,3-Diaminopropane + Oxygen + H2O <=> 3-Aminopropanal + Ammonia + Hydrogen peroxide (R03139, EC 1.4.3.21). Catalysed by primary-amine oxidase: JWS14_13620, JWS14_14925, JWS14_30665.
- Ectoine <=> 5-Hydroxyectoine. Ectoine + 2-Oxoglutarate + Oxygen <=> 5-Hydroxyectoine + Succinate + CO2 (R08050, EC 1.14.11.55). Catalysed by ectoine hydroxylase: thpD (JWS14_24980), thpD (JWS14_27240).
- (S)-4-Hydroxymandelonitrile <=> Dhurrin. Dhurrin + H2O <=> (S)-4-Hydroxymandelonitrile + beta-D-Glucose (R10035, EC 3.2.1.21). Catalysed by beta-glucosidase: JWS14_00390; beta-glucosidase: JWS14_05370.
- Galactosylceramide <=> Sulfatide. Sulfatide + H2O <=> Galactosylceramide + Sulfate (R04856, EC 3.1.6.1). Catalysed by arylsulfatase: JWS14_24930.
- Reduced FMN <=> FMN. Reduced FMN + NADP+ <=> FMN + NADPH + H+ (R05706, EC 1.5.1.38). Catalysed by FMN reductase: JWS14_08900.
- Reduced FMN <=> Dimethylbenzimidazole. Reduced FMN + Oxygen <=> Dimethylbenzimidazole + D-Erythrose 4-phosphate + H2O (R09083, EC 1.13.11.79). Catalysed by 5,6-dimethylbenzimidazole synthase: bluB (JWS14_34870).
- Formaldehyde <=> Formate. 2 Formaldehyde + H2O <=> Formate + Methanol (R00614, EC 1.2.98.1). Catalysed by formaldehyde dismutase / methanol dehydrogenase: mdo (JWS14_33040).
- S-(Hydroxymethyl)glutathione <=> S-Formylglutathione. S-(Hydroxymethyl)glutathione + NAD+ <=> S-Formylglutathione + NADH + H+ (R06983, EC 1.1.1.284). Catalysed by S-(hydroxymethyl)glutathione dehydrogenase / alcohol dehydrogenase: JWS14_06250, JWS14_20680, JWS14_42700, JWS14_43045, JWS14_45605.
- Methylamine <=> N-Methyl-L-glutamate. Methylamine + L-Glutamate <=> Ammonia + N-Methyl-L-glutamate (R01586, EC 2.1.1.21). Catalysed by methylamine---glutamate N-methyltransferase subunit A: JWS14_14845; methylamine---glutamate N-methyltransferase subunit B: JWS14_14840; methylamine---glutamate N-methyltransferase subunit C: JWS14_14835.
- Dimethylamine <=> Methylamine. Dimethylamine + H2O + Electron-transferring flavoprotein <=> Methylamine + Formaldehyde + Reduced electron-transferring flavoprotein (R01588, EC 1.5.8.1). Catalysed by dimethylamine/trimethylamine dehydrogenase: JWS14_09075.
- Trimethylamine <=> Dimethylamine. Trimethylamine + H2O + Electron-transferring flavoprotein <=> Dimethylamine + Formaldehyde + Reduced electron-transferring flavoprotein (R02511, EC 1.5.8.2). Catalysed by dimethylamine/trimethylamine dehydrogenase: JWS14_09075.
- D-Galacturonate <=> D-Galactaro-1,5-lactone. D-Galacturonate + NAD+ <=> D-Galactaro-1,5-lactone + NADH + H+ (R10841, EC 1.1.1.203). Catalysed by uronate dehydrogenase: JWS14_31170.
- Methyl acetate <=> Acetate. Methyl acetate + H2O <=> Acetate + Methanol (R10705, EC 3.1.1.114). Catalysed by methyl acetate hydrolase: JWS14_21045.
